# Ascorbate and aldarate metabolism - Brucella suis VBI22
KEGG pathway bsv00053
Organism: Brucella suis VBI22 (Prokaryotes > Bacteria > Alphaproteobacteria > Brucella)
Genes are placed on KEGG's reference pathway by orthology. The organism may not use every step.
Class: Metabolism > Carbohydrate metabolism

Reactions
- UDP-glucose => UDP-glucuronate. UDP-glucose + H2O + 2 NAD+ <=> UDP-glucuronate + 2 NADH + 2 H+ (R00286, EC 1.1.1.22). Catalysed by UDPglucose 6-dehydrogenase: ugd (BSVBI22_B0539).
- D-Glucuronolactone <=> D-Glucarate. D-Glucuronolactone + NAD+ + 2 H2O <=> D-Glucarate + NADH + H+ (R02957, EC 1.2.1.3). Catalysed by aldehyde dehydrogenase (NAD+): BSVBI22_B0665, BSVBI22_B1005.
- 2,5-Dioxopentanoate <=> 2-Oxoglutarate. 2,5-Dioxopentanoate + NADP+ + H2O <=> 2-Oxoglutarate + NADPH + H+ (R00264, EC 1.2.1.3). Catalysed by aldehyde dehydrogenase (NAD+): BSVBI22_B0665, BSVBI22_B1005.
